# Starch and sucrose metabolism - Vibrio sp. D3
KEGG pathway vii00500
Organism: Vibrio sp. D3 (Prokaryotes > Bacteria > other Gammaproteobacteria > Vibrio)
Derived from the reference map by orthology, which does not show that the pathway is active here.
Only part of this genome's gene assignments is listed here.
Class: Metabolism > Carbohydrate metabolism

Glycogen biosynthesis, glucose-1P => glycogen/starch (module M00854, complete in this genome):
1. D-Glucose 1-phosphate => UDP-glucose. UTP + D-Glucose 1-phosphate <=> Diphosphate + UDP-glucose (R00289, EC 2.7.7.9). Catalysed by UTP--glucose-1-phosphate uridylyltransferase: galU (ACHFJ9_09200), galU (ACHFJ9_21195).
2. UDP-glucose => Amylose. Reaction R00292.
3. From the substrate of step 1: D-Glucose 1-phosphate => ADP-glucose. ATP + D-Glucose 1-phosphate <=> Diphosphate + ADP-glucose (R00948, EC 2.7.7.27). Catalysed by glucose-1-phosphate adenylyltransferase: glgC (ACHFJ9_01360), glgC (ACHFJ9_13180).
4. ADP-glucose => Amylose. ADP-glucose + Amylose <=> ADP + Amylose (R02421, EC 2.4.1.21). Catalysed by starch synthase: glgA (ACHFJ9_13185).
5. Amylose => Starch. Reaction R02110.

Glycogen degradation, glycogen => glucose-6P (module M00855, complete in this genome):
1. Starch => D-Glucose 1-phosphate. Starch + Orthophosphate <=> Amylose + D-Glucose 1-phosphate (R02111, EC 2.4.1.1). Catalysed by glycogen phosphorylase: ACHFJ9_05665; 4-alpha-glucanotransferase: malQ (ACHFJ9_05670); pullulanase: pulA (ACHFJ9_05595).
2. D-Glucose 1-phosphate <=> D-Glucose 6-phosphate (R08639, EC 5.4.2.2). Catalysed by phosphoglucomutase: pgm (ACHFJ9_12250).

Further reactions:
* Starch => Maltodextrin. Starch + n H2O <=> (n+1) Maltodextrin (R11261, EC 3.2.1.68). Catalysed by isoamylase: glgX (ACHFJ9_05565).
* D-Glucose 6-phosphate <=> D-Fructose 6-phosphate (R00771, EC 5.3.1.9). Catalysed by glucose-6-phosphate isomerase: pgi (ACHFJ9_21325).
* alpha,alpha-Trehalose => alpha,alpha'-Trehalose 6-phosphate. alpha,alpha-Trehalose + Protein N(pi)-phospho-L-histidine <=> alpha,alpha'-Trehalose 6-phosphate + Protein histidine (R02780, EC 2.7.1.201). Catalysed by sugar PTS system EIIA component: crr (ACHFJ9_12040); trehalose PTS system EIIBC or EIIBCA component: treB (ACHFJ9_11560).
* Cellobiose => 6-Phospho-beta-D-glucosyl-(1,4)-D-glucose. Protein N(pi)-phospho-L-histidine + Cellobiose <=> Protein histidine + 6-Phospho-beta-D-glucosyl-(1,4)-D-glucose (R11172, EC 2.7.1.205). Catalysed by cellobiose PTS system EIIB component: ACHFJ9_20710.
* Starch <=> Dextrin + Maltose (R02112, EC 3.2.1.1). Catalysed by alpha-amylase: ACHFJ9_07180.
* Maltose => D-Glucose. Maltose + H2O <=> 2 D-Glucose (R00028, EC 3.2.1.20). Catalysed by alpha-glucosidase: malZ (ACHFJ9_17870).
* Maltose => Maltose 6'-phosphate. Protein N(pi)-phospho-L-histidine + Maltose <=> Protein histidine + Maltose 6'-phosphate (R04111, EC 2.7.1.208). Catalysed by sugar PTS system EIIA component: crr.
* Maltose => D-Glucose + Amylose. Amylose + n D-Glucose <=> n Maltose (R05196, EC 2.4.1.25). Catalysed by 4-alpha-glucanotransferase: malQ.
* Maltodextrin => Maltose. Maltodextrin + H2O <=> Maltose (R11262, EC 3.2.1.1). Catalysed by alpha-amylase: ACHFJ9_07180.
* Sucrose => D-Glucose + D-Fructose. Sucrose + H2O <=> D-Fructose + D-Glucose (R00801, EC 3.2.1.20). Catalysed by alpha-glucosidase: malZ.

Modules complete in this genome:
* Glycogen degradation, glycogen => glucose-6P (M00855)
* Glycogen biosynthesis, glucose-1P => glycogen/starch (M00854)
